Nucleotides and nucleic acids in an organism or community that the file does not name
Subsystem of modelGb7_bin15 (Angione-Lab/XTREAM-WP2-metabolic-modelling), a genome-scale metabolic model of an organism or community that the file does not name. It holds 3 reactions and 1 gene.
The model file names no subsystems; reactions are grouped by the subsystem or pathway that their identifiers have in BiGG, VMH, KEGG or MetaCyc, so a group may be only a fragment of its pathway.

- DGTP + Nicotinamide adenine dinucleotide → DGDP + H+ + Nicotinamide adenine dinucleotide phosphate in the cytosol. NAD kinase  dGTP (EC 2.7.1.23), no gene assigned.
- ATP + N2-Formyl-N1-(5-phospho-D-ribosyl)glycinamide + L-Glutamine + H2O → ADP + 2-(Formamido)-N1-(5-phospho-D-ribosyl)acetamidine + L-Glutamate + 2 H+ + Phosphate in the cytosol. Phosphoribosylformylglycinamidine synthase (EC 6.3.5.3), encoded by NODE_18718_length_5138_cov_95_700374.
- ATP + 2-(Formamido)-N1-(5-phospho-D-ribosyl)acetamidine → ADP + 5-amino-1-(5-phospho-D-ribosyl)imidazole + H+ + Phosphate in the cytosol. Phosphoribosylaminoimidazole synthetase (EC 6.3.3.1), no gene assigned.